Tyrosine  Tryptophan  and Phenylalanine Metabolism in Escherichia coli str. K-12 substr. MG1655
Subsystem of iJR904 (JBEI/jqmm), a genome-scale metabolic model of Escherichia coli str. K-12 substr. MG1655. It holds 20 reactions and 22 genes.

1. 3-deoxy-D-arabino-heptulosonate 7-phosphate synthetase (DDPA), EC 4.1.2.15
   D Erythrose 4 phosphate + H2O + Phosphoenolpyruvate -> 2 Dehydro 3 deoxy D arabino heptonate 7 phosphate + Phosphate  (cytosol)
   Genes: aroF or aroG or aroH

2. 3-dehydroquinate synthase (DHQS), EC 4.2.3.4
   2 Dehydro 3 deoxy D arabino heptonate 7 phosphate -> 3 Dehydroquinate + Phosphate  (cytosol)
   Genes: aroB

3. DHQD, EC 4.2.1.10
   3 Dehydroquinate <-> 3 Dehydroshikimate + H2O  (cytosol)
   Genes: aroD

4. Shikimate dehydrogenase (SHK3Dr), EC 1.1.1.25
   3 Dehydroshikimate + H + Nicotinamide adenine dinucleotide phosphate reduced <-> NADP+ + Shikimate  (cytosol)
   Genes: aroE or ydiB

5. Shikimate kinase (SHKK), EC 2.7.1.71
   ATP + Shikimate -> ADP + H + Shikimate 5 phosphate  (cytosol)
   Genes: aroK or aroL

6. 3-phosphoshikimate 1-carboxyvinyltransferase (PSCVT), EC 2.5.1.19
   Phosphoenolpyruvate + Shikimate 5 phosphate -> 5 O 1 Carboxyvinyl 3 phosphoshikimate + Phosphate  (cytosol)
   Genes: aroA

7. Chorismate synthase (CHORS), EC 4.2.3.5
   5 O 1 Carboxyvinyl 3 phosphoshikimate -> chorismate + Phosphate  (cytosol)
   Genes: aroC

8. Anthranilate synthase (ANS), EC 4.1.3.27
   chorismate + L Glutamine -> Anthranilate + L Glutamate + H + Pyruvate  (cytosol)
   Genes: trpD and trpE

9. Anthranilate phosphoribosyltransferase (ANPRT), EC 2.4.2.18
   Anthranilate + 5 Phospho alpha D ribose 1 diphosphate -> Diphosphate + N 5 Phospho D ribosyl anthranilate  (cytosol)
   Genes: trpD

10. Phosphoribosylanthranilate isomerase (irreversible) (PRAIi), EC 5.3.1.24
   N 5 Phospho D ribosyl anthranilate -> 1 2 Carboxyphenylamino 1 deoxy D ribulose 5 phosphate  (cytosol)
   Genes: trpC

11. Indole-3-glycerol-phosphate synthase (IGPS), EC 4.1.1.48
   1 2 Carboxyphenylamino 1 deoxy D ribulose 5 phosphate + H -> C 3 Indolyl glycerol 3 phosphate + CO2 + H2O  (cytosol)
   Genes: trpC

12. Tryptophan synthase (indoleglycerol phosphate) (TRPS1), EC 4.2.1.20
   C 3 Indolyl glycerol 3 phosphate + L Serine -> Glyceraldehyde 3 phosphate + H2O + L Tryptophan  (cytosol)
   Genes: trpA and trpB

13. Tryptophanase (L-tryptophan) (TRPAS2), EC 4.1.99.1
   H2O + L Tryptophan <-> Indole + Ammonium + Pyruvate  (cytosol)
   Genes: tnaA

14. Tryptophan synthase (indole) (TRPS2), EC 4.2.1.20
   Indole + L Serine -> H2O + L Tryptophan  (cytosol)
   Genes: trpA and trpB

15. Tryptophan synthase (indoleglycerol phosphate) (TRPS3), EC 4.2.1.20
   C 3 Indolyl glycerol 3 phosphate -> Glyceraldehyde 3 phosphate + Indole  (cytosol)
   Genes: trpA and trpB

16. Phenylalanine transaminase (PHETA1), EC 2.6.1.58
   2 Oxoglutarate + L Phenylalanine <-> L Glutamate + Phenylpyruvate  (cytosol)
   Genes: tyrB or ilvE or aspC

17. Tyrosine transaminase (TYRTA), EC 2.6.1.5
   2 Oxoglutarate + L Tyrosine <-> 3 4 Hydroxyphenyl pyruvate + L Glutamate  (cytosol)
   Genes: tyrB or aspC

18. Chorismate mutase (CHORM), EC 5.4.99.5
   chorismate -> Prephenate  (cytosol)
   Genes: pheA or tyrA

19. Prephenate dehydrogenase (PPND), EC 1.3.1.12
   NAD+ + Prephenate -> 3 4 Hydroxyphenyl pyruvate + CO2 + Nicotinamide adenine dinucleotide reduced  (cytosol)
   Genes: tyrA

20. Prephenate dehydratase (PPNDH), EC 4.2.1.51
   H + Prephenate -> CO2 + H2O + Phenylpyruvate  (cytosol)
   Genes: pheA